De Novo Triacylglycerol Biosynthesis TG(18:0/20:2(11Z,14Z)/24:1(15Z)) (SMP0065991, PW067001)

Organism: Mus musculus
Category: Metabolic

Description
A triglyceride (TG, triacylglycerol, TAG, or triacylglyceride) is an ester derived from glycerol and three fatty acids. Triglycerides are the main constituents of body fat in humans and other animals, as well as vegetable fat. They are also present in the blood to enable the bidirectional transference of adipose fat and blood glucose from the liver, and are a major component of human skin oils (Wikipedia). De novo biosynthesis of triglycerides is also known as the phosphatidic acid pathway, and it is mainly associated with the liver and adipose tissue. All membrane-localized enzymes are coloured dark green in the image. First, dihydroxyacetone phosphate (or glycerone phosphate) from glycolysis is used by the cytosolic enzyme glycerol-3-phosphate dehydrogenase [NAD(+)] to synthesize sn-glycerol 3-phosphate. Second, the mitochondrial outer membrane enzyme glycerol-3-phosphate acyltransferase esterifies an acyl-group to the sn-1 position of sn-glycerol 3-phosphate to form 1-acyl-sn-glycerol 3-phosphate (lysophosphatidic acid or LPA). The next three steps are localized to the endoplasmic reticulum membrane. The enzyme 1-acyl-sn-glycerol-3-phosphate acyltransferase converts LPA into phosphatidic acid (1,2-diacyl-sn-glycerol 3-phosphate) by esterifying an acyl-group to the sn-2 position of the glycerol backbone. Next, magnesium-dependent phosphatidate phosphatase catalyzes the conversion of phosphatidic acid into diacylglycerol. Last, the enzyme diacylglycerol O-acyltransferase synthesizes triacylglycerol from diacylglycerol and a fatty acyl-CoA.

Proteins
Diacylglycerol O-acyltransferase 1 (Dgat1, Q9Z2A7); Glycerol-3-phosphate acyltransferase 1, mitochondrial (Gpam, Q61586); Phosphatidate phosphatase LPIN1 (Lpin1, Q91ZP3); 1-acyl-sn-glycerol-3-phosphate acyltransferase beta (Agpat2, Q8K3K7); Glycerol-3-phosphate dehydrogenase [NAD(+)], cytoplasmic (Gpd1, P13707)

Metabolites
Coenzyme A; DG(18:0/20:2(11Z,14Z)/0:0); Dihydroxyacetone phosphate; Eicosadienoyl-CoA; Glycerol 3-phosphate; Hydrogen Ion; LPA(18:0/0:0); NAD; NADH; Nervonoyl-CoA; PA(18:0/20:2(11Z,14Z)); Phosphate; Stearoyl-CoA; TG(18:0/20:2(11Z,14Z)/24:1(15Z)); Water

Reactions and transport
1. NADH + Dihydroxyacetone phosphate + Hydrogen Ion => NAD + Glycerol 3-phosphate; catalyst: Glycerol-3-phosphate dehydrogenase [NAD(+)], cytoplasmic (Gpd1)
2. Stearoyl-CoA + Glycerol 3-phosphate => Coenzyme A + LPA(18:0/0:0); catalyst: Glycerol-3-phosphate acyltransferase 1, mitochondrial (Gpam)
3. Transport: LPA(18:0/0:0) [Mitochondrial Outer Membrane] => LPA(18:0/0:0) [Endoplasmic Reticulum Membrane]
4. LPA(18:0/0:0) + Eicosadienoyl-CoA => Coenzyme A + PA(18:0/20:2(11Z,14Z)); catalyst: 1-acyl-sn-glycerol-3-phosphate acyltransferase beta (Agpat2)
5. Water + PA(18:0/20:2(11Z,14Z)) => Phosphate + DG(18:0/20:2(11Z,14Z)/0:0); catalyst: Phosphatidate phosphatase LPIN1 (Lpin1)
6. Nervonoyl-CoA + DG(18:0/20:2(11Z,14Z)/0:0) => Coenzyme A + TG(18:0/20:2(11Z,14Z)/24:1(15Z)); catalyst: Diacylglycerol O-acyltransferase 1 (Dgat1)

Linked pathways
Glycolysis via Dihydroxyacetone phosphate